# Cardiolipin Biosynthesis CL(16:0/18:0/18:4(6Z,9Z,12Z,15Z)/16:1(9Z)) (SMP0238095, PW239842)

Organism: Homo sapiens
Category: Metabolite Pathway / Metabolic

## Reactions among these elements
1. Dihydroxyacetone phosphate + NADH => Glycerol 3-phosphate + NAD; enzyme: Glycerol-3-phosphate dehydrogenase [NAD(+)], cytoplasmic (GPD1)
2. LysoPA(16:0/0:0) + Stearoyl-CoA => PA(16:0/18:0) + Coenzyme A; enzyme: 1-Acyl-sn-glycerol-3-phosphate acyltransferase epsilon (AGPAT5)
3. Cytidine triphosphate + PA(16:0/18:0) => Pyrophosphate + CDP-DG(16:0/18:0); enzyme: Phosphatidate cytidylyltransferase 2 (CDS2)
4. CDP-DG(16:0/18:0) + Glycerol 3-phosphate => PGP(16:0/18:0) + Cytidine monophosphate; enzyme: CDP-diacylglycerol--glycerol-3-phosphate 3-phosphatidyltransferase, mitochondrial (PGS1)

## Proteins
Glycerol-3-phosphate dehydrogenase [NAD(+)], cytoplasmic (GPD1, P21695); 1-Acyl-sn-glycerol-3-phosphate acyltransferase epsilon (AGPAT5, Q9NUQ2); Phosphatidate cytidylyltransferase 2 (CDS2, O95674); CDP-diacylglycerol--glycerol-3-phosphate 3-phosphatidyltransferase, mitochondrial (PGS1, Q32NB8); Phosphatidylglycerophosphatase and protein-tyrosine phosphatase 1 (PTPMT1, Q8WUK0); Cardiolipin synthase (CRLS1, Q9UJA2); Glycerol-3-phosphate acyltransferase

## Genes in the diagram
GPAM

## Metabolites
CDP-DG(16:0/18:0); Coenzyme A; Cytidine monophosphate; Cytidine triphosphate; Dihydroxyacetone phosphate; Glycerol 3-phosphate; Hydrogen Ion; LysoPA(16:0/0:0); NAD; NADH; PA(16:0/18:0); PG(16:0/16:0); PGP(16:0/18:0); Phosphate; Pyrophosphate; Stearoyl-CoA; Water

## Summary
Cardiolipin (CL) is an important component of the inner mitochondrial membrane where it constitutes about 20% of the total lipid composition. It is essential for the optimal function of numerous enzymes that are involved in mitochondrial energy metabolism (Wikipedia). Cardiolipin biosynthesis occurs mainly in the mitochondria, but there also exists an alternative synthesis route for CDP-diacylglycerol that takes place in the endoplasmic reticulum. This second route may supplement this pathway. All membrane-localized enzymes are coloured dark green in the image. First, dihydroxyacetone phosphate (or glycerone phosphate) from glycolysis is used by the cytosolic enzyme glycerol-3-phosphate dehydrogenase [NAD(+)] to synthesize sn-glycerol 3-phosphate. Second, the mitochondrial outer membrane enzyme glycerol-3-phosphate acyltransferase esterifies an acyl-group to the sn-1 position of sn-glycerol 3-phosphate to form 1-acyl-sn-glycerol 3-phosphate (lysophosphatidic acid or LPA). Third, the enzyme 1-acyl-sn-glycerol-3-phosphate acyltransferase converts LPA into phosphatidic acid (PA or 1,2-diacyl-sn-glycerol 3-phosphate) by esterifying an acyl-group to the sn-2 position of the glycerol backbone. PA is then transferred to the inner mitochondrial membrane to continue cardiolipin synthesis. Fourth, magnesium-dependent phosphatidate cytidylyltransferase catalyzes the conversion of PA into CDP-diacylglycerol. Fifth, CDP-diacylglycerol--glycerol-3-phosphate 3-phosphatidyltransferase synthesizes phosphatidylglycerophosphate (PGP). Sixth, phosphatidylglycerophosphatase and protein-tyrosine phosphatase dephosphorylates PGP to form phosphatidylglycerol (PG). Last, cardiolipin synthase catalyzes the synthesis of cardiolipin by transferring a phosphatidyl group from a second CDP-diacylglycerol to PG. It requires a divalent metal cation cofactor.

## References
PMID 16678169, PMID 21173190, PMID 22409430, PMID 16460752, PMID 24549054, PMID 7772607, PMID 14702039, PMID 17974005